One subsystem of BY (cumbof/muODE), a genome-scale metabolic model of an organism or community that the file does not name: 3 reactions and 2 genes.

1. adenosylcobyric acid synthase (glutamine-hydrolysing), EC 6.3.5.10
   4 H2O + 4 ATP + 4 L-Glutamine + Adenosyl cobyrinate diamide => 4 Phosphate + 4 H+ + 4 ADP + 4 L-Glutamate + Adenosylcobyric acid  (cytosol)
   Genes: CM170637_1_3857

2. adenosylcobyric acid:(R)-1-aminopropan-2-yl phosphate ligase, EC 6.3.1.10
   ATP + Adenosylcobyric acid + (R)-1-Aminopropan-2-yl phosphate => Phosphate + H+ + ADP + Adenosyl cobinamide phosphate  (cytosol)
   Genes: CM170637_1_3855

3. adenosylcobyric acid:(R)-1-aminopropan-2-ol ligase (ADP-forming), EC 6.3.1.10
   ATP + Adenosylcobyric acid + 1-Aminopropan-2-ol => Phosphate + H+ + ADP + Adenosyl cobinamide  (cytosol)
   Genes: CM170637_1_3855

Genes: CM170637_1_3857, CM170637_1_3855

Subsystem: adenosylcobinamide-GDP biosynthesis from cobyrinate a,c-diamide